Glycolysis / Gluconeogenesis in an organism or community that the file does not name
Subsystem of nvulgaris (SophiaSantos/DesignOptimizationMicrobialCommunities), a genome-scale metabolic model of an organism or community that the file does not name. It holds 22 reactions.
The model file names no subsystems; reactions are grouped by the subsystem or pathway that their identifiers have in BiGG, VMH, KEGG or MetaCyc, so a group may be only a fragment of its pathway.

reaction | equation | compartment | EC | gene rule | PMID
R08639_C4__cytop: D-Glucose1-phosphate<=>D-Glucose6-phosphate | g1p_D-Glucose 1-phosphate_C6H13O9P <=> g6p_D-Glucose 6-phosphate_C6H13O9P | CYTOPLASMIC | - | - | -
R01518_C4__cytop: 2-Phospho-D-glycerate<=>3-Phospho-D-glycerate | 2pg 2-Phospho-D-glycerate <=> 3pg 3-Phospho-D-glycerate | CYTOPLASMIC | - | - | -
R01512_C4__cytop: ATP+3-Phospho-D-glycerate<=>ADP+3-Phospho-D-glyceroylphosphate | atp ATP + 3pg 3-Phospho-D-glycerate <=> 13dpg_3-Phospho-D-glyceroyl phosphate_C3H8O10P2 + adp ADP | CYTOPLASMIC | - | - | -
R01061_C4__cytop: D-Glyceraldehyde3-phosphate+Orthophosphate+NAD+<=>3-Phospho-D-glyceroylphosphate+NADH+H+ | g3p_D-Glyceraldehyde 3-phosphate_C3H7O6P + pi Orthophosphate + nad NAD+ <=> 13dpg_3-Phospho-D-glyceroyl phosphate_C3H8O10P2 + nadh NADH + h H+ | CYTOPLASMIC | - | - | -
R07618_C4__cytop: EnzymeN6-(dihydrolipoyl)lysine+NAD+<=>EnzymeN6-(lipoyl)lysine+NADH+H+ | nad NAD+ + C15973_Enzyme N6-(dihydrolipoyl)lysine_C8H16NOS2R <=> C15972_Enzyme N6-(lipoyl)lysine_C8H14NOS2R + nadh NADH + h H+ | CYTOPLASMIC | - | - | -
R03270_C4__cytop: 2-(alpha-Hydroxyethyl)thiaminediphosphate+EnzymeN6-(lipoyl)lysine=>[Dihydrolipoyllysine-residueacetyltransferase]S-acetyldihydrolipoyllysine+Thiamindiphosphate | C15972_Enzyme N6-(lipoyl)lysine_C8H14NOS2R + 2ahethmpp_2-(alpha-Hydroxyethyl)thiamine diphosphate_C14H23N4O8P2S => thmpp_Thiamin diphosphate_C12H19N4O7P2S + C16255_[Dihydrolipoyllysine-residue acetyltransferase] S-acetyldihydrolipoyllysine_C10H18NO2S2R | CYTOPLASMIC | - | - | -
R02569_C4__cytop: CoA+[Dihydrolipoyllysine-residueacetyltransferase]S-acetyldihydrolipoyllysine=>Acetyl-CoA+EnzymeN6-(dihydrolipoyl)lysine | coa CoA + C16255_[Dihydrolipoyllysine-residue acetyltransferase] S-acetyldihydrolipoyllysine_C10H18NO2S2R => C15973_Enzyme N6-(dihydrolipoyl)lysine_C8H16NOS2R + accoa Acetyl-CoA | CYTOPLASMIC | - | - | -
R00014_C4__cytop: Pyruvate+Thiamindiphosphate=>2-(alpha-Hydroxyethyl)thiaminediphosphate+CO2 | thmpp_Thiamin diphosphate_C12H19N4O7P2S + pyr Pyruvate => 2ahethmpp_2-(alpha-Hydroxyethyl)thiamine diphosphate_C14H23N4O8P2S + co2 CO2 | CYTOPLASMIC | - | - | -
R00658_C4__cytop: 2-Phospho-D-glycerate<=>Phosphoenolpyruvate+H2O | 2pg 2-Phospho-D-glycerate <=> pep Phosphoenolpyruvate + H2O | CYTOPLASMIC | - | - | -
R00341_C4__cytop: ATP+Oxaloacetate<=>ADP+Phosphoenolpyruvate+CO2 | oaa Oxaloacetate + atp ATP <=> adp ADP + pep Phosphoenolpyruvate + co2 CO2 | CYTOPLASMIC | - | - | -
R00959_C4__cytop: D-Glucose1-phosphate<=>alpha-D-Glucose6-phosphate | g1p_D-Glucose 1-phosphate_C6H13O9P <=> g6p_A_alpha-D-Glucose 6-phosphate_C6H13O9P | CYTOPLASMIC | - | - | -
R02740_C4__cytop: alpha-D-Glucose6-phosphate<=>beta-D-Fructose6-phosphate | g6p_A_alpha-D-Glucose 6-phosphate_C6H13O9P <=> f6p_B_beta-D-Fructose 6-phosphate_C6H13O9P | CYTOPLASMIC | - | - | -
R03321_C4__cytop: beta-D-Glucose6-phosphate<=>beta-D-Fructose6-phosphate | g6p_B_beta-D-Glucose 6-phosphate_C6H13O9P <=> f6p_B_beta-D-Fructose 6-phosphate_C6H13O9P | CYTOPLASMIC | - | - | -
R04779_C4__cytop: ATP+beta-D-Fructose6-phosphate=>ADP+beta-D-Fructose1,6-bisphosphate | atp ATP + f6p_B_beta-D-Fructose 6-phosphate_C6H13O9P => adp ADP + fdp_B_beta-D-Fructose 1,6-bisphosphate_C6H14O12P2 | CYTOPLASMIC | - | - | -
R01070_C4__cytop: beta-D-Fructose1,6-bisphosphate<=>Glyceronephosphate+D-Glyceraldehyde3-phosphate | fdp_B_beta-D-Fructose 1,6-bisphosphate_C6H14O12P2 <=> g3p_D-Glyceraldehyde 3-phosphate_C3H7O6P + dhap_Glycerone phosphate_C3H7O6P | CYTOPLASMIC | - | - | -
R01015_C4__cytop: D-Glyceraldehyde3-phosphate<=>Glyceronephosphate | g3p_D-Glyceraldehyde 3-phosphate_C3H7O6P <=> dhap_Glycerone phosphate_C3H7O6P | CYTOPLASMIC | - | - | -
R04780_C4__cytop: beta-D-Fructose1,6-bisphosphate+H2O=>beta-D-Fructose6-phosphate+Orthophosphate | H2O + fdp_B_beta-D-Fructose 1,6-bisphosphate_C6H14O12P2 => pi Orthophosphate + f6p_B_beta-D-Fructose 6-phosphate_C6H13O9P | CYTOPLASMIC | - | - | -
R02739_C4__cytop: alpha-D-Glucose6-phosphate<=>beta-D-Glucose6-phosphate | g6p_A_alpha-D-Glucose 6-phosphate_C6H13O9P <=> g6p_B_beta-D-Glucose 6-phosphate_C6H13O9P | CYTOPLASMIC | - | - | -
R00754_C4__cytop: Ethanol+NAD+=>Acetaldehyde+NADH+H+ | etoh Ethanol + nad NAD+ => nadh NADH + acald Acetaldehyde + h H+ | CYTOPLASMIC | - | - | -
R00710_C4__cytop: Acetaldehyde+NAD++H2O=>Acetate+NADH+H+ | nad NAD+ + H2O + acald Acetaldehyde => ac Acetate + nadh NADH + h H+ | CYTOPLASMIC | - | - | -
R00235_C4__cytop: ATP+Acetate+CoA=>AMP+Diphosphate+Acetyl-CoA | ac Acetate + coa CoA + atp ATP => ppi Diphosphate + amp AMP + accoa Acetyl-CoA | CYTOPLASMIC | - | - | -
R00200_C4__cytop: ADP+Phosphoenolpyruvate=>ATP+Pyruvate | atp ATP + pyr Pyruvate => adp ADP + pep Phosphoenolpyruvate | CYTOPLASMIC | - | - | -